Thiamine metabolism in Escherichia coli TW11681
Subsystem of AGORA2 Escherichia coli TW11681, a genome-scale metabolic model of Escherichia coli TW11681, version 2.01. It holds 14 reactions and 14 genes.

- 5-amino-1-(5-phospho-D-ribosyl)imidazole + Water → 4-Amino-5-hydroxymethyl-2-methylpyrimidine + glycolaldehyde + 0.5 O2 + hydrogenphosphate in the cytosol. 4-amino-5-hydroxymethyl-2-methylpyrimidine synthetase, encoded by ESG_RS0104745.
- 4-Amino-5-hydroxymethyl-2-methylpyrimidine + ATP → 4-Amino-2-methyl-5-phosphomethylpyrimidine + ADP + proton in the cytosol. hydroxymethylpyrimidine kinase (ATP) (EC 2.7.1.49), encoded by ESG_RS0112830.
- 4-Amino-2-methyl-5-phosphomethylpyrimidine + ATP → 2-Methyl-4-amino-5-hydroxymethylpyrimidine diphosphate + ADP in the cytosol. phosphomethylpyrimidine kinase (EC 2.7.4.7), encoded by 913088.3.2547_18.peg.
- 2-Methyl-4-amino-5-hydroxymethylpyrimidine diphosphate + 4-Methyl-5-(2-phosphoethyl)-thiazole + proton → Diphosphate + Thiamin monophosphate in the cytosol. thiamine-phosphate diphosphorylase (EC 2.5.1.3), encoded by ESG_RS0104740.
- Water + Thiamin monophosphate → hydrogenphosphate + Thiamin in the cytosol. Thiamin Phosphatase (EC 3.1.3.1, 3.1.3.100, 3.1.3.2), no gene assigned.
- ATP + Thiamin → ADP + proton + Thiamin monophosphate in the cytosol. thiamine kinase (EC 2.7.1.89), encoded by ESG_RS0113160.
- ATP + Thiamin monophosphate → ADP + Thiamine diphosphate in the cytosol. thiamine-phosphate kinase (EC 2.7.4.16), encoded by ESG_RS0107150.
- 2-Methyl-4-amino-5-hydroxymethylpyrimidine diphosphate + 4-Methyl-5-[2-(phosphonooxy)ethyl]-1,3-thiazole-2-carboxylate + 2 proton ⇌ Carbon dioxide + Diphosphate + Thiamin monophosphate in the cytosol. Thiamine-phosphate diphosphorylase, encoded by 913088.3.935_5.peg.
- 5-amino-1-(5-phospho-D-ribosyl)imidazole + Water + Nicotinamide adenine dinucleotide → 4-Amino-2-methyl-5-phosphomethylpyrimidine + 2 Formate + 3 proton + Nicotinamide adenine dinucleotide - reduced in the cytosol. 4-amino-2-methyl-5-phosphomethylpyrimidine synthetase, no gene assigned.
- 5-amino-1-(5-phospho-D-ribosyl)imidazole + S-Adenosyl-L-methionine → 4-Amino-2-methyl-5-phosphomethylpyrimidine + carbon monoxide + 5-Deoxyadenosine + Formate + 2 proton + L-methionine in the cytosol. 4-amino-2-methyl-5-phosphomethylpyrimidine synthetase, encoded by 913088.3.936_16.peg.
- 4-Methyl-5-(2-hydroxyethyl)-thiazole + ATP → 4-Methyl-5-(2-phosphoethyl)-thiazole + ADP + proton in the cytosol. hydroxyethylthiazole kinase (EC 2.7.1.50), encoded by ESG_RS0112835.
- Adenylyl-[ThiS protein] + S-sulfanylcysteine-[IscS protein] + Nicotinamide adenine dinucleotide phosphate - reduced ⇌ AMP + HS-[IscS protein] + Nicotinamide adenine dinucleotide phosphate + Thiocarboxy-[ThiS protein] in the cytosol. tRNA uracil 4-sulfurtransferase, encoded by 913088.3.1396_21.peg.
- 1-deoxy-D-xylulose 5-phosphate + Iminoglycine + Thiocarboxy-[ThiS protein] ⇌ 2-[(2R,5Z)-2-Carboxy-4-methylthiazol-5(2H)-ylidene]ethyl phosphate + 2 Water + proton + [ThiS protein] in the cytosol. Thiazole synthase, encoded by 913088.3.932.peg.
- ATP + L-cysteine + 1-deoxy-D-xylulose 5-phosphate + L-tyrosine → 4-Hydroxy-benzyl alcohol + 4-Methyl-5-(2-phosphoethyl)-thiazole + L-alanine + AMP + Carbon dioxide + Water + proton + Diphosphate in the cytosol. thiazole phosphate synthesis, encoded by ESG_RS0104735 and unknown genes and ESG_RS0104725 and unknown gene and ESG_RS0104730.

Genes: ESG_RS0104745, 913088.3.936_16.peg, 913088.3.932.peg, ESG_RS0112835, ESG_RS0112830, 913088.3.2547_18.peg, 913088.3.1396_21.peg, ESG_RS0104735, ESG_RS0104725, ESG_RS0104730, ESG_RS0113160, ESG_RS0107150, ESG_RS0104740, 913088.3.935_5.peg